One subsystem of iPfu, Genome-scale metabolic model of Pyrococcus furiosus Strain DSM 3638 (zhanglab/GEM-iPfu), a genome-scale metabolic model of an organism or community that the file does not name: 5 reactions and 3 genes.

1. D-ribose-5-phosphate aldose-ketose-isomerase, EC 5.3.1.6
   alpha-D-Ribose 5-phosphate (R5P) <=> D-Ribulose 5-phosphate (Ru5P)  (cytosol)
   Genes: PF1258

2. 3-Hexulose-6-phosphate synthase (HPS), EC 4.1.2.43
   Formaldehyde (FA) + D-Ribulose 5-phosphate (Ru5P) <=> D-arabino-Hex-3-ulose 6-phosphate (A3H6P)  (cytosol)
   Genes: PF0220
   Evidence: PMID 16788179
   Note: "This enzyme has been identified in Thermococcus kodakarensis (Tko):Tko possesses a single open reading frame (TK0475) encoding an 3-hexulose-6-phosphate synthase (HPS-) and 6-phospho-3-hexuloisomerase (PHI-) fused protein. [pmid:16788179]"

3. D-arabino-hex-3-ulose-6-phosphate isomerase, 6-phospho-3-hexuloisomerase (PHI), EC 5.3.1.27
   D-arabino-Hex-3-ulose 6-phosphate (A3H6P) <=> D-Fructose 6-phosphate (F6P)  (cytosol)
   Genes: PF0220
   Evidence: PMID 16788179
   Note: "This enzyme has been identified in Thermococcus kodakarensis (Tko):Tko possesses a single open reading frame (TK0475) encoding an 3-hexulose-6-phosphate synthase (HPS-) and 6-phospho-3-hexuloisomerase (PHI-) fused protein. [pmid:16788179] beta-D-Fructose 6-phosphate (C05345) change to generic D-Fructose 6-phosphate (C00085), to keep consistent as other reactions in the GEM"

4. D-Glucose:NAD+ 1-oxoreductase, EC 1.1.1.47
   NAD + D-Glucose => NADH + Proton (H+) + D-Glucono-1,5-lactone  (cytosol)
   Genes: PF1853
   Note: "C00221 (beta-D-Glucose) change to C00031 (D-Glucose) to keep consistent as other reactions in the GEM"

5. D-Glucose:NADP+ 1-oxoreductase, EC 1.1.1.47
   NADP + D-Glucose => NADPH + Proton (H+) + D-Glucono-1,5-lactone  (cytosol)
   Genes: PF1853
   Note: "C00221 (beta-D-Glucose) change to C00031 (D-Glucose) to keep consistent as other reactions in the GEM"

Subsystem: "Central carbon metabolism, Pentose phosphate pathway"